One subsystem of 1382925.3 (emmamglass/PATHGENN), a genome-scale metabolic model of Helicobacter pylori oki673: 6 reactions and 13 genes.
The model file names no subsystems; reactions are grouped by the subsystem or pathway that their identifiers have in BiGG, VMH, KEGG or MetaCyc, so a group may be only a fragment of its pathway.
The model names genes by KEGG entries, such as ahu:A6A40_03165. These are probably homologs, not this organism's own genes.

- Selenate + ATP <=> PPi + Adenylylselenate in the cytosol. ATP:selenate adenylyltransferase (EC 2.7.7.4), encoded by ahu:A6A40_03165 or bra:BRADO1063 or pmob:HG718_01310 or ccoi:YSU_00810 or fla:SY85_11130 or brk:CWS35_01960.
- Selenite + 3 NADPH + 4 H+ <=> Selenide + 3 H2O + 3 NADP in the cytosol. Hydrogen selenide:NADP+ oxidoreductase (EC 1.8.1.-, 1.8.1.9), encoded by tsh:Tsac_0928 or mhad:B586_16720 or hpye:HPOKI154_04210 or hpyg:HPOKI673_05795.
- Methylselenic acid + 2 NADPH + 3 H+ <=> Methaneselenol + 2 H2O + 2 NADP in the cytosol. methaneselenol:NADP+ oxidoreductase (EC 1.8.1.9), encoded by tsh:Tsac_0928 or mhad:B586_16720 or hpye:HPOKI154_04210 or hpyg:HPOKI673_05795.
- Selenocystathionine + H2O <=> NH3 + Pyruvate + Selenohomocysteine in the cytosol. Selenocystathionine L-homocysteine-lyase (deaminating) (EC 4.4.1.8), encoded by hpyg:HPOKI673_00610.
- 5-Methyltetrahydropteroyltri-L-glutamate + Selenohomocysteine <=> Tetrahydropteroyltri-L-glutamate + Selenomethionine in the cytosol. 5-methyltetrahydropteroyltri-L-glutamate:L-selenohomocysteine Se-methyltransferase (EC 2.1.1.13, 2.1.1.14), encoded by daa:AKL17_2636.
- Selenophosphate + L-Seryl-tRNA(Sec) <=> L-Selenocysteinyl-tRNA(Sec) + Phosphate + 2 H+ in the cytosol. Selenocysteine synthase (EC 2.9.1.1), encoded by hpyg:HPOKI673_07570.

Subsystem: Selenocompound metabolism